One subsystem of KBase model GCF_000455605.1, a genome-scale metabolic model of Flavobacterium indicum GPTSA100-9 = DSM 17447: 4 reactions and 3 genes.
The model file names no subsystems; reactions are grouped by the subsystem or pathway that their identifiers have in BiGG, VMH, KEGG or MetaCyc, so a group may be only a fragment of its pathway.

reaction | equation | compartment | EC | gene rule | PMID
glycerone-phosphate phosphate-lyase (methylglyoxal-forming) | Glycerone-phosphate => Phosphate + 2-Oxopropanal | cytosol | 4.2.3.3 | KQS_RS06635 | -
ATP:propanoate adenylyltransferase | PPi + Propionyladenylate => ATP + Propionate | cytosol | 6.2.1.1, 6.2.1.17 | KQS_RS06840 and KQS_RS06845 | -
Propanoate:CoA ligase (ADP-forming) | ATP + CoA + Propionate <=> ADP + Phosphate + Propionyl-CoA | cytosol | 6.2.1.13 | KQS_RS06840 and KQS_RS06845 | -
Propionyladenylate:CoA propionyltransferase | CoA + Propionyladenylate => AMP + H+ + Propionyl-CoA | cytosol | 6.2.1.1, 6.2.1.17 | KQS_RS06840 and KQS_RS06845 | -

Genes: KQS_RS06635, KQS_RS06840, KQS_RS06845

Subsystem: Propanoate metabolism